A KEGG organism pathway
Organism: Tardiphaga sp. vice154 (Prokaryotes > Bacteria > Alphaproteobacteria > Tardiphaga)
Projected from a reference pathway through KEGG orthologs, so not all of it need apply to this organism.
Only part of this genome's gene assignments is listed here.

Interactions and regulation (reference wiring, genes placed by orthology)
Key: -> activation, -| inhibition, => induced expression, =| repressed expression, --- binding, -+- dissociation, ..> indirect effect, -/- lost interaction, ... state change.
Cobamide coenzyme --- meaB

Genes
metH (FIU28_21970): 5-methyltetrahydrofolate--homocysteine methyltransferase [K00548; EC 2.1.1.13]
meaB (FIU28_10620): GTPase [K07588; EC 3.6.5.-]

Name of this pathway: Cobalamin transport and metabolism - Tardiphaga sp. vice154
KEGG pathway tarv04980
Class: Organismal Systems > Digestive system
